AGORA2 Helicobacter pylori Hp H 44: Phenylalanine metabolism
Organism: Helicobacter pylori Hp H 44
10 reactions and 12 genes.
Reactions are grouped by the subsystem they have in other AGORA2 strains.

1. 3-deoxy-D-arabino-heptulosonate 7-phosphate synthetase (DDPA), EC 4.1.2.15
   D-Erythrose 4-phosphate + H2O + Phosphoenolpyruvate -> 2-Dehydro-3-deoxy-D-arabino-heptonate 7-phosphate + phosphate  (cytoplasm)
   Genes: AYS73_RS01005 and unknown genes

2. 3-dehydroquinate synthase (DHQS), EC 4.2.3.4
   2-Dehydro-3-deoxy-D-arabino-heptonate 7-phosphate -> 3-Dehydroquinate + phosphate  (cytoplasm)
   Genes: WP_001156347.1 or AYS73_RS01760

3. 3-dehydroquinate dehydratase, irreversible (DHQTi), EC 4.2.1.10
   3-Dehydroquinate -> 3-Dehydroshikimate + H2O  (cytoplasm)
   Genes: AYS73_RS02365 or WP_000699286.1

4. shikimate dehydrogenase (SHK3Dr), EC 1.1.1.25
   3-Dehydroshikimate + H+ + NADPH <-> NADP+ + Shikimate  (cytoplasm)
   Genes: AYS73_RS06570 or WP_000769606.1

5. shikimate kinase (SHKK), EC 2.7.1.71
   ATP + Shikimate -> ADP + H+ + Shikimate 5-phosphate  (cytoplasm)
   Genes: 992049.3.231_1.peg

6. 3-phosphoshikimate 1-carboxyvinyltransferase (PSCVT), EC 2.5.1.19
   Phosphoenolpyruvate + Shikimate 5-phosphate <-> 5-O-(1-Carboxyvinyl)-3-phosphoshikimate + phosphate  (cytoplasm)
   Genes: 992049.3.843_6.peg

7. chorismate synthase (CHORS), EC 4.2.3.5
   5-O-(1-Carboxyvinyl)-3-phosphoshikimate -> chorismate + phosphate  (cytoplasm)
   Genes: 992049.3.735_9.peg

8. chorismate mutase (CHORM), EC 5.4.99.5
   chorismate -> Prephenate  (cytoplasm)
   Genes: 992049.3.376_10.peg or 992049.3.743_10_21.peg

9. L-arogenate:2-oxoglutarate aminotransferase (LARGNAT), EC 2.6.1.57
   L-Arogenate + Oxaloacetate <-> L-aspartate + Prephenate  (cytoplasm)
   Genes: 992049.3.743_10_21.peg

10. Phenylalanine Transaminase (PHETA1), EC 2.6.1.1, 2.6.1.42, 2.6.1.5, 2.6.1.57, 2.6.1.58, 2.6.1.9
   2-Oxoglutarate + L-phenylalanine <-> L-glutamate + keto-phenylpyruvate  (cytoplasm)
   Genes: 992049.3.743_10_21.peg